Unassigned in Escherichia coli 2865200
Subsystem of AGORA2 Escherichia coli 2865200, a genome-scale metabolic model of Escherichia coli 2865200, version 2.01. It holds 5 reactions and 8 genes.

reaction | equation | compartment | EC | gene rule | PMID
r0318i: Propanoate:CoA ligase (AMP-forming) irreversible | ATP + H+ + Propionate -> Propinol adenylate + Diphosphate | cytosol | - | WP_001711004.1 or EC2865200_RS04125 | -
r0220: Propinol Adenylate:Coa Ligase (AMP-Forming) Ec:6.2.1.17 Ec:6.2.1.1 | Propinol adenylate + CoA <-> AMP + H+ + Propanoyl-CoA | cytosol | 6.2.1.17 | EC2865200_RS04125 or WP_001711004.1 | -
r0339: ATP:(R)-Glycerate 3-Phosphotransferase Ec:2.7.1.31 | ATP + D-glycerate -> 3-Phospho-D-glycerate + ADP + H+ | cytosol | 2.7.1.31 | (WP_001299416.1 or EC2865200_RS21835) or (EC2865200_RS16090 or EC2865200_RS12175 or WP_000789751.1) | -
r0422: Isocitrate:NADP+ Oxidoreductase (Decarboxylating) Ec:1.1.1.42 | Isocitrate + NADP+ <-> oxalatosuccinate(3-) + H+ + NADPH | cytosol | 1.1.1.42 | EC2865200_RS18345 | -
r0082: Oxalosuccinate:NADP+ Oxidoreductase (Decarboxylating) Ec:1.1.1.42 | oxalatosuccinate(3-) + H+ -> 2-Oxoglutarate + CO2 | cytosol | 1.1.1.42 | EC2865200_RS18345 | -